SRR9222464.asm1 (Gibbons-Lab/2021_microbiome_course_data): Alternate Carbon, Levulinate Metabolism
Organism: an organism or community that the file does not name
7 reactions and 1 gene.
The model file names no subsystems; reactions are grouped by the subsystem or pathway that their identifiers have in BiGG, VMH, KEGG or MetaCyc, so a group may be only a fragment of its pathway.

1. Levulinate CoA ligase (LEVUACOAL)
   4 Oxopentanoate + ATP + Coenzyme A -> 4 Oxopentanoyl CoA + AMP + Diphosphate  (cytosol)

2. 4 Oxopentanoyl CoA 4 dehydrogenase (NAD) (4OXPTCOADHx)
   4 Oxopentanoyl CoA + H+ + Nicotinamide adenine dinucleotide - reduced -> 4 Hydroxypentanoyl CoA + Nicotinamide adenine dinucleotide  (cytosol)
   Genes: k141_168_24

3. 4 Hydroxypentanoyl CoA kinase (4HPTNCOAK)
   4 Hydroxypentanoyl CoA + ATP -> 4 Phosphooxypentanoyl CoA + ADP + H+  (cytosol)

4. 4 (Phosphooxy pentanoyl CoA mutase (4POPCOAM)
   4 Phosphooxypentanoyl CoA -> 3 Pentenoyl CoA + Phosphate  (cytosol)

5. 4 (Phosphooxy pentanoyl CoA mutase (4POPCOAM2)
   3 Pentenoyl CoA <-> 2 Pentenoyl CoA  (cytosol)

6. 4 (Phosphooxy pentanoyl CoA mutase (4POPCOAM3)
   2 Pentenoyl CoA + H2O -> 3-Hydroxypentoyl-CoA  (cytosol)

7. 4 Oxopentanoyl CoA 4 dehydrogenase (NADP) (4OXPTCOADHy)
   4 Oxopentanoyl CoA + H+ + Nicotinamide adenine dinucleotide phosphate - reduced -> 4 Hydroxypentanoyl CoA + Nicotinamide adenine dinucleotide phosphate  (cytosol)
   Genes: k141_168_24